ModelinRefCondition_thf_c (bgoli/cbmpy-dev): genome-scale metabolic model of an organism or community that the file does not name
File ModelinRefCondition_thf_c.xml in the GitHub repository bgoli/cbmpy-dev.
Model "FAMESynFBAModel_5a03c09ddb57799ed03435916b9114e0" (cbmpy_fbc_model) generated with CBMPy (0.7.3.346) on Sun, 09 Oct 2016 21:55:50.

The model has 905 reactions, 817 metabolites and 0 genes. Metabolites by compartment: cytosol 696, periplasm 59, extracellular space 52, thylakoid lumen 10.
The model file names no subsystems; reactions are grouped by the subsystem or pathway that their identifiers have in BiGG, VMH, KEGG or MetaCyc, so a group may be only a fragment of its pathway.

Subsystems (reactions, genes):
- Cell Envelope Biosynthesis: 70, 0
- Cofactor and Prosthetic Group Biosynthesis: 67, 0
- Exchange and demand reactions: 61, 0
- Reactions with no subsystem: 47, 0
- Transport, Outer Membrane Porin: 44, 0
- Nucleotide Salvage Pathway: 40, 0
- Transport: 35, 0
- Arginine and proline metabolism: 34, 0
- Fatty acid biosynthesis: 30, 0
- Glycerophospholipid metabolism: 24, 0
- Transport, Inner Membrane: 23, 0
- Galactolipids metabolism: 23, 0
- Glycolysis / Gluconeogenesis: 22, 0
- Alternate Carbon Metabolism: 19, 0
- Tyrosine, Tryptophan, and Phenylalanine Metabolism: 19, 0
- tRNA charging: 19, 0
- Porphyrin and chlorophyll metabolism: 19, 0
- Purine and Pyrimidine Biosynthesis: 17, 0
- Oxidative Phosphorylation: 16, 0
- Valine, leucine, and isoleucine metabolism: 14, 0
- Carotenoid biosynthesis: 13, 0
- Pentose phosphate pathway: 12, 0
- Folate Metabolism: 12, 0
- Photosynthesis: 11, 0
- Inorganic Ion Transport and Metabolism: 11, 0
- Sulfolipid Biosynthesis: 10, 0
- Histidine metabolism: 10, 0
- Threonine and Lysine Metabolism: 10, 0
- Citric Acid Cycle: 7, 0
- Ubiquinone and other pterpenoids biosynthesis: 7, 0
- Alanine and Aspartate Metabolism: 6, 0
- Cysteine Metabolism: 6, 0
- Glutamate metabolism: 6, 0
- Lipopolysaccharide Biosynthesis / Recycling: 5, 0
- Pyruvate metabolism: 5, 0
- Glyoxylate and dicarboxylate metabolism: 5, 0
- Nitrogen metabolism: 5, 0
- Methionine Metabolism: 5, 0
- Vitamins and Cofactor Biosynthesis: 4, 0
- Riboflavin metabolism: 3, 0
- Starch and sucrose metabolism: 3, 0
- Fructose and mannose metabolism: 3, 0
- Terpenoid backbone biosynthesis: 3, 0
- Methylglyoxal Metabolism: 3, 0
- Anaplerotic Reactions: 3, 0
- Membrane Lipid Metabolism: 3, 0
- Peptidoglycan biosynthesis: 2, 0
- Vitamin B6 metabolism: 2, 0
- Butanoate metabolism: 2, 0
- Glyoxylate Metabolism: 2, 0
- Cofactor biosynthesis: Vitamin B12: 2, 0
- Heme Degradation: 2, 0
- PHB byosynthesis: 2, 0
- Nucleotides: 2, 0
- cyanophycin metabolism: 2, 0
- Central Metabolism: 2, 0
- Steroid biosynthesis: 2, 0
- Purine metabolism: 2, 0
- NAD Metabolism: 2, 0
- Pyrimidine metabolism: 2, 0
- Gluconeogenesis: 2, 0
- Glycine, serine, alanine, and threonine metabolism: 2, 0
- Polyprenyl Metabolism: 2, 0
- Glycogen and sucrose metabolism: 2, 0
- Tyrosine metabolism: 2, 0
- Folate biosynthesis: 2, 0
- Galactose metabolism: 2, 0
- Glutathione metabolism: 2, 0
- Glycine and Serine Metabolism: 2, 0
- Purine synthesis: 2, 0
- Transport: Thylakoid Membrane: 2, 0
- Nucleotide Metabolism: 1, 0
- Tetrahydrobiopterin: 1, 0
- ROS Detoxification: 1, 0
- Respiration: 1, 0
- Carbon fixation: 1, 0
- TCA cycle: 1, 0
- Amino Acid Metabolism: 1, 0
- Sulfur Cysteine and methionine metabolism: 1, 0
- Sterol Metabolism: 1, 0
- beta-Alanine metabolism: 1, 0
- Pyridoxine Metabolism: 1, 0
- Hydrogen production: 1, 0
- Phenylalanine metabolism: 1, 0
- Transport, Outer Membrane: 1, 0
- Cholesterol metabolism: 1, 0
- Thiamin Biosynthesis: 1, 0
- Thiamine metabolism: 1, 0
- CoA Biosynthesis: 1, 0
- Transport, extracellular: 1, 0
- Urea cycle/amino group metabolism: 1, 0
- Calvin cycle/Pentose phosphate pathway: 1, 0
- Biomass and maintenance functions: 1, 0
- IMP Biosynthesis: 1, 0
- Transport, ABC system: 1, 0
- Vitamin B12 metabolism: 1, 0
- COA SYNTHESIS: 1, 0
- Tryptophan metabolism: 1, 0
- Peptidoglycan Metabolism: 1, 0
- Cofactor and Prosthetic Group Biosynthesis, Porphyrin and Chlorophyll Metabolism: 1, 0
- Heme synthesis: 1, 0
- Inositol phosphate metabolism: 1, 0
- Terpenoid Biosynthesis: 1, 0
- Phenylalanine, tyrosine and tryptophan biosynthesis: 1, 0
- Glycerolipid metabolism: 1, 0
- Phylloquinone biosynthesis: 1, 0
- Glycine, serine and threonine metabolism: 1, 0
- Methionine and cysteine metabolism: 1, 0
- UREA CYCLE: 1, 0
- Photorespiration/Glyoxylate Degredation: 1, 0
- Aminosugar metabolism: 1, 0
- Carbohydrate Metabolism: 1, 0

Biomass reaction BiomassLipid: 0.13211 Digalactosyl-diacylglycerol(n-C16) + 0.009757 Digalactosyl-diacylglycerol(n-C16_1) + 0.00226 Digalactosyl-diacylglycerol(n-C18_0) + 0.002953 Digalactosyl-diacylglycerol(n-C18_1) + 0.002953 Digalactosyl-diacylglycerol(n-C18_1) + 0.033727 Digalactosyl-diacylglycerol(n-C18_2) + 0.073361 Digalactosyl-diacylglycerol(n-C18_3) + 0.000963 Digalactosyl-diacylglycerol(n-C18_3) + 0.00398 Digalactosyl-diacylglycerol(n-C18_4) + 0.192938 1,2-Diacyl-3-beta-D-galactosyl-sn-glycerol (n-C16) + 0.01123 1,2-Diacyl-3-beta-D-galactosyl-sn-glycerol (n-C16_1) + 0.000497 1,2-Diacyl-3-beta-D-galactosyl-sn-glycerol (n-C18_0) + 0.004602 1,2-Diacyl-3-beta-D-galactosyl-sn-glycerol (n-C18_1) + 0.004602 1,2-Diacyl-3-beta-D-galactosyl-sn-glycerol (n-C18_1) + 0.061434 1,2-Diacyl-3-beta-D-galactosyl-sn-glycerol (n-C18_2) + 0.091587 1,2-Diacyl-3-beta-D-galactosyl-sn-glycerol (n-C18_3) + 0.00046 1,2-Diacyl-3-beta-D-galactosyl-sn-glycerol (n-C18_3) + 0.002761 1,2-Diacyl-3-beta-D-galactosyl-sn-glycerol (n-C18_4) + 0.05087 Phosphatidylglycerol (dihexadecanoyl, n-C16_0) + 0.000867 Phosphatidylglycerol (dihexadec-9-enoyl, n-C16_1) + 0.001744 Phosphatidylglycerol (dioctadecanoyl, n-C18_0) + 0.003246 Phosphatidylglycerol (dioctadec-9-enoyl, n-C18_1) + 0.003246 Phosphatidylglycerol (dioctadec-enoyl, n-C18_1) + 0.032967 Phosphatidylglycerol (dioctadec-9-12-dienoyl, n-C18_2) + 6e-06 Phosphatidylglycerol (dioctadec-6-9-12-trienoyl, n-C18_3) + 0.008236 Phosphatidylglycerol (dioctadec-9-12-15-trienoyl, n-C18_3) + 6e-06 Phosphatidylglycerol (dioctadec-6-9-12-15-tetraenoyl, n-C18_4) + 0.151958 Sulfoquinovosyldiacylglycerol (n-C16_0) + 0.017555 Sulfoquinovosyldiacylglycerol (n-C16_1) + 0.003336 Sulfoquinovosyldiacylglycerol (n-C18_0) + 0.01952 Sulfoquinovosyldiacylglycerol (n-C18_1) + 0.01952 Sulfoquinovosyldiacylglycerol (n-C18_1) + 0.051887 Sulfoquinovosyldiacylglycerol (n-C18_2) + 0.001606 Sulfoquinovosyldiacylglycerol (n-C18_3) + 0.002224 Sulfoquinovosyldiacylglycerol (n-C18_3) + 6e-06 Sulfoquinovosyldiacylglycerol (n-C18_4) => Biomass Lipid

Biomass reaction BiomassProtein: 0.0849442 L-Alanine + 0.050423 L-Arginine + 0.0405602 L-Asparagine + 0.050323 L-Aspartate + 0.00996374 L-Cysteine + 0.0556556 L-Glutamine + 0.0605881 L-Glutamate + 0.0738726 Glycine + 0.018619 L-Histidine + 0.0628011 L-Isoleucine + 0.114131 L-Leucine + 0.0418688 L-Lysine + 0.0196255 L-Methionine + 0.040158 L-Phenylalanine + 0.0513274 L-Proline + 0.0580707 L-Serine + 0.0549512 L-Threonine + 0.0154991 L-Tryptophan + 0.0291865 L-Tyrosine + 0.0674315 L-Valine + 4.32 ATP + 4.32 H2O => 4.32 ADP + 4.32 Phosphate + 4.32 H+ + Biomass Protein